AGORA2 Enterococcus raffinosus NBRC 100492: CoA synthesis
Organism: Enterococcus raffinosus NBRC 100492
10 reactions and 11 genes.

1. acyl-carrier protein synthase (ACPS1), EC 2.7.8.7
   apoprotein + Coenzyme A => acyl carrier protein + proton + adenosine 3,5-bismonophosphate(4-)  (cytosol)
   Genes: ER1_RS02510

2. 3-methyl-2-oxobutanoate hydroxymethyltransferase (MOHMT), EC 2.1.2.11
   3-methyl-2-oxobutanoate + Water + 5,10-Methylenetetrahydrofolate => 2-Dehydropantoate + 5,6,7,8-Tetrahydrofolate  (cytosol)
   Genes: ER1_RS20080

3. 2 dehydropantoate 2 reductase (DPRr), EC 1.1.1.169
   2-Dehydropantoate + proton + Nicotinamide adenine dinucleotide phosphate - reduced <=> Nicotinamide adenine dinucleotide phosphate + (R)-Pantoate  (cytosol)
   Genes: ER1_RS14485 or (ER1_RS18635 or ER1_RS00180)

4. pantothenate synthase (PANTS), EC 6.3.2.1
   beta-alanine + ATP + (R)-Pantoate => AMP + proton + (R)-Pantothenate + Diphosphate  (cytosol)
   Genes: ER1_RS20075

5. Pantothenate Kinase (PNTK), EC 2.7.1.33
   ATP + (R)-Pantothenate => D-4-Phosphopantothenate + ADP + proton  (cytosol)
   Genes: ER1_RS06330

6. Phosphopantothenate-Cysteine Ligase (PPNCL3), EC 6.3.2.-, 6.3.2.5
   D-4-Phosphopantothenate + ATP + L-cysteine => N-((R)-4-Phosphopantothenoyl)-L-cysteine + AMP + proton + Diphosphate  (cytosol)
   Genes: ER1_RS19975

7. Phosphopantothenoylcysteine Decarboxylase (PPCDC), EC 4.1.1.36
   N-((R)-4-Phosphopantothenoyl)-L-cysteine + proton => Carbon dioxide + Pantetheine 4-phosphate  (cytosol)
   Genes: ER1_RS19980 and ER1_RS19975

8. Phosphopantetheine Adenylyltransferase (Ec 2.7.7.3) (PTPAT)
   ATP + proton + Pantetheine 4-phosphate => Dephospho-CoA + Diphosphate  (cytosol)
   Genes: ER1_RS13985

9. Dephospho Coenzyme A Kinase (DPCOAK), EC 2.7.1.24
   ATP + Dephospho-CoA => ADP + Coenzyme A + proton  (cytosol)
   Genes: ER1_RS12375

10. (R)-4-Phosphopantothenate:L-Cysteine Ligase Ec:6.3.2.5 (r0671)
   D-4-Phosphopantothenate + CTP + L-cysteine => N-((R)-4-Phosphopantothenoyl)-L-cysteine + CMP + proton + Diphosphate  (cytosol)
   Genes: ER1_RS19975

Genes: ER1_RS02510, ER1_RS12375, ER1_RS14485, ER1_RS18635, ER1_RS00180, ER1_RS20080, ER1_RS20075, ER1_RS06330, ER1_RS19980, ER1_RS19975, ER1_RS13985